One subsystem of Rhodosporidium toruloides-GEM_v1.3.0 (SysBioChalmers/MESBcourse), a genome-scale metabolic model of Rhodotorula toruloides NP11: 29 reactions and 15 genes.
The model file names no subsystems; reactions are grouped by the subsystem or pathway that their identifiers have in BiGG, VMH, KEGG or MetaCyc, so a group may be only a fragment of its pathway.

- 0.147464 prot_M7WV85 [cytoplasm] + ATP [mitochondrion] + N-acetyl-L-glutamate [mitochondrion] → ADP [mitochondrion] + N-acetyl-L-gamma-glutamyl phosphate [mitochondrion]. acetylglutamate kinase (EC 1.2.1.38, 2.7.2.8), encoded by RHTO_01392. Included by getModelFromHomology
- 0.147464 prot_M7WV85 [cytoplasm] + H+ [mitochondrion] + N-acetyl-L-gamma-glutamyl phosphate [mitochondrion] + NADPH [mitochondrion] → 2-acetamido-5-oxopentanoate [mitochondrion] + NADP(+) [mitochondrion] + phosphate [mitochondrion]. N-acetyl-g-glutamyl-phosphate reductase (EC 1.2.1.38, 2.7.2.8), encoded by RHTO_01392. Included by getModelFromHomology
- 9.61434 prot_M7XJ70 [cytoplasm] + 2-acetamido-5-oxopentanoate [mitochondrion] + L-glutamate [mitochondrion] → 2-oxoglutarate [mitochondrion] + N(2)-acetyl-L-ornithine [mitochondrion]. acteylornithine transaminase (EC 2.6.1.11), encoded by RHTO_07003. Included by getModelFromHomology
- 0.0950196 prot_M7WP35 [cytoplasm] + 2-oxoglutarate [mitochondrion] + L-alanine [mitochondrion] → L-glutamate [mitochondrion] + pyruvate [mitochondrion]. L-alanine transaminase (EC 2.6.1.2), encoded by RHTO_04103. Included by getModelFromHomology
- 0.0194971 prot_M7XQ01 [cytoplasm] + L-glutamate [mitochondrion] + oxaloacetate [mitochondrion] → 2-oxoglutarate [mitochondrion] + L-aspartate [mitochondrion]. aspartate transaminase (EC 2.6.1.1), encoded by RHTO_01027. Included by getModelFromHomology
- 0.0405685 prot_M7XQ01 [cytoplasm] + 2-oxoglutarate [mitochondrion] + erythro-4-hydroxy-L-glutamic acid [mitochondrion] → 4-hydroxy-2-oxoglutarate [mitochondrion] + L-glutamate [mitochondrion]. L-erythro-4-hydroxyglutamate:2-oxoglutarate aminotransferase (EC 2.6.1.1), encoded by RHTO_01027. Included by getModelFromHomology
- 0.118775 prot_M7WP35 [cytoplasm] + L-glutamate [mitochondrion] + pyruvate [mitochondrion] → 2-oxoglutarate [mitochondrion] + L-alanine [mitochondrion]. L-alanine transaminase (reversible) (EC 2.6.1.2), encoded by RHTO_04103. Included by getModelFromHomology
- 65.7348 prot_M7WFJ0 [cytoplasm] + acetyl-CoA [mitochondrion] + L-glutamate [mitochondrion] → CoA [mitochondrion] + H+ [mitochondrion] + N-acetyl-L-glutamate [mitochondrion]. N-acteylglutamate synthase (EC 2.3.1.1, 2.3.1.35), encoded by RHTO_05134. Included by getModelFromHomology
- 65.7348 prot_M7WFJ0 [cytoplasm] + L-glutamate [mitochondrion] + N(2)-acetyl-L-ornithine [mitochondrion] → N-acetyl-L-glutamate [mitochondrion] + ornithine [mitochondrion]. ornithine transacetylase (EC 2.3.1.1, 2.3.1.35), encoded by RHTO_05134. Included by getModelFromHomology
- 0.176168 prot_M7XNE0 + 3 H+ + H2O + urea-1-carboxylic acid → 2 ammonium + 2 CO2 in the cytoplasm. allophanate hydrolase (EC 3.5.1.54, 6.3.4.6), encoded by RHTO_01350. Included by getModelFromHomology
- 0.107415 prot_M7WMD7 + 3 H+ + H2O + urea-1-carboxylic acid → 2 ammonium + 2 CO2 in the cytoplasm. allophanate hydrolase (EC 3.5.1.54, 6.3.4.6), encoded by RHTO_01732. Included by getModelFromHomology
- 0.00843051 prot_M7XGF4 + H2O + L-arginine → ornithine + urea in the cytoplasm. arginase (EC 3.5.3.1), encoded by RHTO_05160. Included by getModelFromHomology
- 0.00340425 prot_M7WUR1 + carbamoyl phosphate + ornithine → H+ + L-citrulline + phosphate in the cytoplasm. ornithine carbamoyltransferase (EC 2.1.3.3), encoded by RHTO_06326. Included by getModelFromHomology
- 0.78957 prot_M7WMY0 + ATP + L-aspartate + L-citrulline → (N(omega)-L-arginino)succinic acid + AMP + diphosphate + H+ in the cytoplasm. argininosuccinate synthase (EC 6.3.4.5), encoded by RHTO_05147. Included by getModelFromHomology
- 0.00493809 prot_M7X7Q5 + (N(omega)-L-arginino)succinic acid → fumarate + L-arginine in the cytoplasm. argininosuccinate lyase (EC 4.3.2.1), encoded by RHTO_00558. Included by getModelFromHomology
- 0.00493809 prot_M7X7Q5 + fumarate + L-arginine → (N(omega)-L-arginino)succinic acid in the cytoplasm. argininosuccinate lyase (reversible) (EC 4.3.2.1), encoded by RHTO_00558. Included by getModelFromHomology
- 0.78957 prot_M7WMY0 + (N(omega)-L-arginino)succinic acid + AMP + diphosphate + H+ → ATP + L-aspartate + L-citrulline in the cytoplasm. argininosuccinate synthase (reversible) (EC 6.3.4.5), encoded by RHTO_05147. Included by getModelFromHomology
- 0.0257474 prot_M7WZC3 + 2-oxoglutarate + L-aspartate → L-glutamate + oxaloacetate in the cytoplasm. aspartate transaminase (EC 2.6.1.1), encoded by RHTO_00425. Included by getModelFromHomology
- 0.0203673 prot_M7WZC3 + L-glutamate + oxaloacetate → 2-oxoglutarate + L-aspartate in the cytoplasm. aspartate transaminase (reversible) (EC 2.6.1.1), encoded by RHTO_00425. Included by getModelFromHomology
- 0.000483595 prot_M7X2B5 + 2-oxoglutarate + ammonium + H+ + NADPH → H2O + L-glutamate + NADP(+) in the cytoplasm. glutamate dehydrogenase (NADP) (EC 1.4.1.4), encoded by RHTO_04650. Included by getModelFromHomology
- 1.34858 prot_M7XRK5 + H2O + L-glutamate + NAD → 2-oxoglutarate + ammonium + H+ + NADH in the cytoplasm. glutamate dehydrogenase (NAD) (EC 1.4.1.2), encoded by RHTO_07718. Included by getModelFromHomology
- 0.0423792 prot_M7WZC3 + 2-oxoglutarate + erythro-4-hydroxy-L-glutamic acid → 4-hydroxy-2-oxoglutarate + L-glutamate in the cytoplasm. L-erythro-4-hydroxyglutamate:2-oxoglutarate aminotransferase (EC 2.6.1.1), encoded by RHTO_00425. Included by getModelFromHomology
- 0.209382 prot_M7XEY4 + ammonium + ATP + L-glutamate → ADP + H+ + L-glutamine + phosphate in the cytoplasm. glutamine synthetase (EC 6.3.1.2), encoded by RHTO_00673. Included by getModelFromHomology
- 0.176168 prot_M7XNE0 + ATP + bicarbonate + urea → ADP + H+ + phosphate + urea-1-carboxylic acid in the cytoplasm. urea carboxylase (EC 3.5.1.54, 6.3.4.6), encoded by RHTO_01350. Included by getModelFromHomology
- 0.107415 prot_M7WMD7 + ATP + bicarbonate + urea → ADP + H+ + phosphate + urea-1-carboxylic acid in the cytoplasm. urea carboxylase (EC 3.5.1.54, 6.3.4.6), encoded by RHTO_01732. Included by getModelFromHomology
- 0.0257474 prot_M7WZC3 [cytoplasm] + 2-oxoglutarate [peroxisome] + L-aspartate [peroxisome] → L-glutamate [peroxisome] + oxaloacetate [peroxisome]. aspartate transaminase (EC 2.6.1.1), encoded by RHTO_00425. Included by getModelFromHomology
- 0.0203673 prot_M7WZC3 [cytoplasm] + L-glutamate [peroxisome] + oxaloacetate [peroxisome] → 2-oxoglutarate [peroxisome] + L-aspartate [peroxisome]. aspartate transaminase (reversible) (EC 2.6.1.1), encoded by RHTO_00425. Included by getModelFromHomology
- 0.0423792 prot_M7WZC3 [cytoplasm] + 2-oxoglutarate [peroxisome] + erythro-4-hydroxy-L-glutamic acid [peroxisome] → 4-hydroxy-2-oxoglutarate [peroxisome] + L-glutamate [peroxisome]. L-erythro-4-hydroxyglutamate:2-oxoglutarate aminotransferase (EC 2.6.1.1), encoded by RHTO_00425. Included by getModelFromHomology
- 0.0203673 prot_M7WZC3 [cytoplasm] + 3-(4-hydroxyphenyl)pyruvate [peroxisome] + L-glutamate [peroxisome] → 2-oxoglutarate [peroxisome] + L-tyrosine [peroxisome]. tyrosine transaminase (EC 2.6.1.1), encoded by RHTO_00425. Included by getModelFromHomology

Subsystem: Arginine biosynthesis